Tropane, piperidine and pyridine alkaloid biosynthesis in Corynebacterium pseudotuberculosis (strain FRC41)
Subsystem of Path2Models BMID000000140780, a genome-scale metabolic model of Corynebacterium pseudotuberculosis (strain FRC41). It holds 2 reactions and 5 genes.
The model assigns no subsystems; reactions are grouped by the KEGG pathway of their KEGG reaction, so a group may be only a fragment of its pathway. Arrows are two-way because the pipeline did not curate directions.

1. L-Phenylalanine:2-oxoglutarate aminotransferase, EC 2.6.1.1, 2.6.1.24, 2.6.1.42, 2.6.1.5, 2.6.1.57, 2.6.1.58, 2.6.1.60, 2.6.1.7, 2.6.1.9
   2-oxoglutarate + L-phenylalanine <=> keto-phenylpyruvate + L-glutamate  (intracellular)
   Genes: cpfrc_00122 or cpfrc_01364 or cpfrc_01499 or MetaCyc_GH5Y_796_MONOMER or MetaCyc_GH5Y_1986_MONOMER

2. L-phenylalanine:pyruvate aminotransferase, EC 2.6.1.58
   pyruvate + L-phenylalanine <=> keto-phenylpyruvate + L-alanine zwitterion  (intracellular)
   Genes: cpfrc_00122 or cpfrc_01364 or cpfrc_01499